One subsystem of Path2Models BMID000000142081, a genome-scale metabolic model of secondary endosymbiont of Heteropsylla cubana: 20 reactions and 13 genes.
The model assigns no subsystems; reactions are grouped by the KEGG pathway of their KEGG reaction, so a group may be only a fragment of its pathway. Arrows are two-way because the pipeline did not curate directions.

reaction | equation | compartment | EC | gene rule | PMID
D-fructose-1,6-bisphosphate D-glyceraldehyde-3-phosphate-lyase (glycerone-phosphate-forming) | D-fructofuranose 1,6-bisphosphate(4-) ⇌ D-glyceraldehyde 3-phosphate + glycerone phosphate | intracellular | 4.1.2.13 | A35E_00267 | -
D-glyceraldehyde-3-phosphate:NAD+ oxidoreductase (phosphorylating) | H(+) + NADH(2-) + 3-phosphonato-D-glyceroyl phosphate(4-) ⇌ D-glyceraldehyde 3-phosphate + NAD(+) + phosphate | intracellular | 1.2.1.12, 1.2.1.13, 1.2.1.59 | A35E_00623 | -
D-glyceraldehyde-3-phosphate aldose-ketose-isomerase | glycerone phosphate ⇌ D-glyceraldehyde 3-phosphate | intracellular | 5.3.1.1 | A35E_00097 | -
D-glyceraldehyde-3-phosphate:NADP+ oxidoreductase (phosphorylating) | H(+) + 3-phosphonato-D-glyceroyl phosphate(4-) + NADPH ⇌ NADP(+) + D-glyceraldehyde 3-phosphate + phosphate | intracellular | 1.2.1.13, 1.2.1.59 | A35E_00623 | -
enzyme N6-(dihydrolipoyl)lysine:NAD+ oxidoreductase | H(+) + NADH(2-) + Enzyme N6-(lipoyl)lysine ⇌ dihydrolipoylprotein + NAD(+) | intracellular | 1.8.1.4 | A35E_00246 or A35E_00247 or A35E_00248 | -
acetyl-CoA:enzyme N6-(dihydrolipoyl)lysine S-acetyltransferase | dihydrolipoylprotein + acetyl-CoA(4-) ⇌ CoA + [Dihydrolipoyllysine-residue acetyltransferase] S-acetyldihydrolipoyllysine | intracellular | 2.3.1.12 | A35E_00247 or A35E_00246 or A35E_00248 | -
R03270 | H(+) + [Dihydrolipoyllysine-residue acetyltransferase] S-acetyldihydrolipoyllysine + Thiamine diphosphate ⇌ 2-Hydroxyethyl-ThPP + Enzyme N6-(lipoyl)lysine | intracellular | 1.2.4.1 | A35E_00248 or A35E_00246 or A35E_00247 | -
pyruvate:thiamin diphosphate acetaldehydetransferase (decarboxylating) | H(+) + H(+) + pyruvate + Thiamine diphosphate ⇌ CO(2) + 2-Hydroxyethyl-ThPP | intracellular | 1.2.4.1, 2.2.1.6, 4.1.1.1 | A35E_00248 or A35E_00246 or A35E_00247 | -
pyruvate:ferredoxin 2-oxidoreductase (CoA-acetylating) | H(+) + CO(2) + reduced ferredoxin + acetyl-CoA(4-) ⇌ CoA + oxidized ferredoxin + pyruvate | intracellular | 1.2.7.-, 1.2.7.1 | A35E_00246 or A35E_00247 or A35E_00248 | -
ATP:pyruvate 2-O-phosphotransferase | pyruvate + ATP ⇌ H(+) + ADP + phosphoenolpyruvate | intracellular | 2.7.1.40 | A35E_00257 | -
2-phospho-D-glycerate hydro-lyase (phosphoenolpyruvate-forming) | H2O + phosphoenolpyruvate ⇌ 2-phospho-D-glycerate | intracellular | 4.2.1.11 | A35E_00415 | -
2-Phospho-D-glycerate 2,3-phosphomutase | 3-phospho-D-glycerate ⇌ 2-phospho-D-glycerate | intracellular | 5.4.2.1, 5.4.2.4 | A35E_00316 | -
ATP:D-fructose-6-phosphate 1-phosphotransferase | H(+) + D-fructofuranose 1,6-bisphosphate(4-) + ADP ⇌ ATP + beta-D-fructofuranose 6-phosphate(2-) | intracellular | 2.7.1.11 | A35E_00359 | -
alpha-D-Glucose 6-phosphate ketol-isomerase | beta-D-fructofuranose 6-phosphate(2-) ⇌ alpha-D-glucose 6-phosphate(2-) | intracellular | 5.3.1.9 | A35E_00178 | -
alpha-D-Glucose 1-phosphate 1,6-phosphomutase | alpha-D-glucose 6-phosphate(2-) ⇌ alpha-D-glucose 1-phosphate(2-) | intracellular | 5.4.2.10, 5.4.2.2, 5.4.2.5, 5.4.2.6, 5.4.2.8 | A35E_00450 | -
alpha-D-Glucose 6-phosphate ketol-isomerase | alpha-D-glucose 6-phosphate(2-) ⇌ beta-D-glucose 6-phosphate(2-) | intracellular | 5.1.3.15, 5.3.1.9 | A35E_00178 | -
D-glucose-6-phosphate aldose-ketose-isomerase | beta-D-fructofuranose 6-phosphate(2-) ⇌ beta-D-glucose 6-phosphate(2-) | intracellular | 5.3.1.9 | A35E_00178 | -
D-Fructose-1,6-bisphosphate 1-phosphohydrolase | H2O + D-fructofuranose 1,6-bisphosphate(4-) ⇌ beta-D-fructofuranose 6-phosphate(2-) + phosphate | intracellular | 3.1.3.11 | A35E_00359 | -
ADP:D-fructose-6-phosphate 1-phosphotransferase | H(+) + AMP + D-fructofuranose 1,6-bisphosphate(4-) ⇌ ADP + beta-D-fructofuranose 6-phosphate(2-) | intracellular | 2.7.1.146 | A35E_00359 | -
ATP:3-phospho-D-glycerate 1-phosphotransferase | 3-phosphonato-D-glyceroyl phosphate(4-) + ADP ⇌ 3-phospho-D-glycerate + ATP | intracellular | 2.7.2.3 | A35E_00266 | -

Subsystem: Glycolysis / Gluconeogenesis